# One carbon pool by folate - Xanthomonas sp. ISO98C4
KEGG pathway xan00670
Organism: Xanthomonas sp. ISO98C4 (Prokaryotes > Bacteria > other Gammaproteobacteria > Xanthomonas)
Genes are placed on KEGG's reference pathway by orthology. The organism may not use every step.
Only part of this genome's gene assignments is listed here.
Class: Metabolism > Metabolism of cofactors and vitamins

[Reactions]
- Tetrahydrofolate <=> 5,10-Methylenetetrahydrofolate. 5,10-Methylenetetrahydrofolate + Glycine + H2O <=> Tetrahydrofolate + L-Serine (R00945, EC 2.1.2.1). Catalysed by glycine hydroxymethyltransferase: glyA (AC801_03860).
- L-Serine + L-Homocysteine => L-Cystathionine. L-Serine + L-Homocysteine <=> L-Cystathionine + H2O (R01290, EC 4.2.1.22). Catalysed by cystathionine beta-synthase: AC801_18100.
- Tetrahydrofolate <=> 5,10-Methylenetetrahydrofolate. [Protein]-S8-aminomethyldihydrolipoyllysine + Tetrahydrofolate <=> Dihydrolipoylprotein + 5,10-Methylenetetrahydrofolate + Ammonia (R04125, EC 2.1.2.10). Catalysed by glycine cleavage system T protein (aminomethyltransferase): gcvT (AC801_15310).
- 5,10-Methenyltetrahydrofolate => Folinic acid. Folinic acid <=> 5,10-Methenyltetrahydrofolate + H2O (R02300, EC 2.1.2.10). Catalysed by glycine cleavage system T protein (aminomethyltransferase): gcvT.
- 5,10-Methenyltetrahydrofolate => Tetrahydrofolate. 5'-Phosphoribosylglycinamide + 5,10-Methenyltetrahydrofolate + H2O <=> 5'-Phosphoribosyl-N-formylglycinamide + Tetrahydrofolate (R04326, EC 2.1.2.2). Catalysed by phosphoribosylglycinamide formyltransferase 1: AC801_14720.
- 10-Formyltetrahydrofolate <=> Tetrahydrofolate. 10-Formyltetrahydrofolate + 5'-Phosphoribosylglycinamide <=> Tetrahydrofolate + 5'-Phosphoribosyl-N-formylglycinamide (R04325, EC 2.1.2.2). Catalysed by phosphoribosylglycinamide formyltransferase 1: AC801_14720.
- 10-Formyltetrahydrofolate <=> Tetrahydrofolate. 10-Formyltetrahydrofolate + 1-(5'-Phosphoribosyl)-5-amino-4-imidazolecarboxamide <=> Tetrahydrofolate + 1-(5'-Phosphoribosyl)-5-formamido-4-imidazolecarboxamide (R04560, EC 2.1.2.3). Catalysed by phosphoribosylaminoimidazolecarboxamide formyltransferase / IMP cyclohydrolase: purH (AC801_02485).
